Pathway: Biotin metabolism - Sphingobium sp. CAP-1
KEGG pathway spca00780
Organism: Sphingobium sp. CAP-1 (Prokaryotes > Bacteria > Alphaproteobacteria > Sphingobium)
Projected from a reference pathway through KEGG orthologs, so not all of it need apply to this organism.
Only part of this genome's gene assignments is listed here.
Class: Metabolism > Metabolism of cofactors and vitamins

Biotin biosynthesis, pimeloyl-ACP/CoA => biotin (module M00123, complete in this genome)
1) Pimeloyl-[acyl-carrier protein] => 8-Amino-7-oxononanoate. Pimeloyl-[acyl-carrier protein] + L-Alanine <=> 8-Amino-7-oxononanoate + Acyl-carrier protein + CO2 (R10124, EC 2.3.1.47). Catalysed by 8-amino-7-oxononanoate synthase: GL174_02285, GL174_10370.
2) New starting compound: Pimeloyl-CoA => 8-Amino-7-oxononanoate. Pimeloyl-CoA + L-Alanine <=> 8-Amino-7-oxononanoate + CoA + CO2 (R03210, EC 2.3.1.47). Catalysed by 8-amino-7-oxononanoate synthase: GL174_02285, GL174_10370.
3) 8-Amino-7-oxononanoate => 7,8-Diaminononanoate. Reaction R03231.
4) 7,8-Diaminononanoate => Dethiobiotin. ATP + 7,8-Diaminononanoate + CO2 <=> ADP + Orthophosphate + Dethiobiotin (R03182, EC 6.3.3.3). Catalysed by dethiobiotin synthetase: bioD (GL174_10375).
5) Dethiobiotin => Biotin. Dethiobiotin + Sulfur donor + 2 S-Adenosyl-L-methionine + 2 e- + 2 H+ <=> Biotin + 2 L-Methionine + 2 5'-Deoxyadenosine (R01078, EC 2.8.1.6). Catalysed by biotin synthase: bioB (GL174_04805).

Pimeloyl-ACP biosynthesis, BioC-BioH pathway, malonyl-ACP => pimeloyl-ACP (module M00572, partly present)
1) Malonyl-[acyl-carrier protein] => Malonyl-[acp] methyl ester. Reaction R09543.
2) Malonyl-[acp] methyl ester => 3-Ketoglutaryl-[acp] methyl ester. Malonyl-[acp] methyl ester + Malonyl-[acyl-carrier protein] <=> 3-Ketoglutaryl-[acp] methyl ester + CO2 + Acyl-carrier protein (R10115, EC 2.3.1.179). Catalysed by 3-oxoacyl-[acyl-carrier-protein] synthase II: fabF (GL174_06160).
3) 3-Ketoglutaryl-[acp] methyl ester => 3-Hydroxyglutaryl-[acp] methyl ester. 3-Ketoglutaryl-[acp] methyl ester + NADPH + H+ <=> 3-Hydroxyglutaryl-[acp] methyl ester + NADP+ (R10116, EC 1.1.1.100). Catalysed by 3-oxoacyl-[acyl-carrier protein] reductase: GL174_19625.
4) 3-Hydroxyglutaryl-[acp] methyl ester => Enoylglutaryl-[acp] methyl ester. 3-Hydroxyglutaryl-[acp] methyl ester <=> Enoylglutaryl-[acp] methyl ester + H2O (R10117, EC 4.2.1.59). Catalysed by 3-hydroxyacyl-[acyl-carrier-protein] dehydratase: fabZ (GL174_07235).
5) Enoylglutaryl-[acp] methyl ester => Glutaryl-[acp] methyl ester. Enoylglutaryl-[acp] methyl ester + NADPH + H+ <=> Glutaryl-[acp] methyl ester + NADP+ (R10118, EC 1.3.1.10). Catalysed by enoyl-[acyl-carrier protein] reductase I: fabI (GL174_09285).
6) Glutaryl-[acp] methyl ester => 3-Ketopimeloyl-[acp] methyl ester. Glutaryl-[acp] methyl ester + Malonyl-[acyl-carrier protein] <=> 3-Ketopimeloyl-[acp] methyl ester + CO2 + Acyl-carrier protein (R10119, EC 2.3.1.179). Catalysed by 3-oxoacyl-[acyl-carrier-protein] synthase II: fabF.
7) 3-Ketopimeloyl-[acp] methyl ester => 3-Hydroxypimeloyl-[acp] methyl ester. 3-Ketopimeloyl-[acp] methyl ester + NADPH + H+ <=> 3-Hydroxypimeloyl-[acp] methyl ester + NADP+ (R10120, EC 1.1.1.100). Catalysed by 3-oxoacyl-[acyl-carrier protein] reductase: GL174_19625.
8) 3-Hydroxypimeloyl-[acp] methyl ester => Enoylpimeloyl-[acp] methyl ester. 3-Hydroxypimeloyl-[acp] methyl ester <=> Enoylpimeloyl-[acp] methyl ester + H2O (R10121, EC 4.2.1.59). Catalysed by 3-hydroxyacyl-[acyl-carrier-protein] dehydratase: fabZ.
9) Enoylpimeloyl-[acp] methyl ester => Pimeloyl-[acyl-carrier protein] methyl ester. Enoylpimeloyl-[acp] methyl ester + NADPH + H+ <=> Pimeloyl-[acyl-carrier protein] methyl ester + NADP+ (R10122, EC 1.3.1.10). Catalysed by enoyl-[acyl-carrier protein] reductase I: fabI.
10) Pimeloyl-[acyl-carrier protein] methyl ester => Pimeloyl-[acyl-carrier protein]. Reaction R09725.

Further reactions
8-Amino-7-(carboxyamino)nonanoate => Dethiobiotin. 8-Amino-7-(carboxyamino)nonanoate + ATP <=> Dethiobiotin + ADP + Orthophosphate (R12934, EC 6.3.3.3). Catalysed by dethiobiotin synthetase: bioD.

Modules complete in this genome
Biotin biosynthesis, pimeloyl-ACP/CoA => biotin (M00123)
